One subsystem of KBase model GCF_000007125.1, a genome-scale metabolic model of Brucella melitensis bv. 1 str. 16M: 4 reactions and 14 genes.
The model file names no subsystems; reactions are grouped by the subsystem or pathway that their identifiers have in BiGG, VMH, KEGG or MetaCyc, so a group may be only a fragment of its pathway.

1. ATP:glycerol 3-phosphotransferase, EC 2.7.1.30
   ATP + Glycerol <=> ADP + H+ + Glycerol-3-phosphate  (cytosol)
   Genes: BME_RS14220 and glpK [BME_RS14225]

2. Glycerol:NAD+ oxidoreductase, EC 1.1.1.-, 1.1.1.1, 1.1.1.21
   NAD + Glycerol <=> NADH + H+ + D-Glyceraldehyde  (cytosol)
   Genes: BME_RS08665 and BME_RS05585 and BME_RS14430 and BME_RS12895 and BME_RS04605

3. D-Glyceraldehyde:NAD+ oxidoreductase, EC 1.2.1.3
   H2O + NAD + D-Glyceraldehyde => NADH + 2 H+ + Glycerate  (cytosol)
   Genes: BME_RS11575 and BME_RS10870 and BME_RS10865 and adh [BME_RS08670]

4. ATP:glycerone phosphotransferase, EC 2.7.1.29
   ATP + Glycerone <=> ADP + H+ + Glycerone-phosphate  (cytosol)
   Genes: (dhaL [BME_RS01980] and dhaL [BME_RS01990]) or (BME_RS01975 and BME_RS01985)

Genes: BME_RS14220, glpK, BME_RS08665, BME_RS05585, BME_RS14430, BME_RS12895, BME_RS04605, dhaL, BME_RS01975, BME_RS01985, BME_RS11575, BME_RS10870, BME_RS10865, adh

Subsystem: Glycerolipid metabolism